Pathway: Glycerophospholipid metabolism - Streptomyces sp. Go-475
KEGG pathway stpg00564
Organism: Streptomyces sp. Go-475 (Prokaryotes > Bacteria > Actinomycetota > Streptomyces)
Genes are placed on KEGG's reference pathway by orthology. The organism may not use every step.
Only part of this genome's gene assignments is listed here.
Class: Metabolism > Lipid metabolism

Reactions:
Phosphatidylcholine => Choline phosphate + 1,2-Diacyl-sn-glycerol. Phosphatidylcholine + H2O <=> 1,2-Diacyl-sn-glycerol + Choline phosphate (R01312, EC 3.1.4.3). Catalysed by phospholipase C: plcN (C1703_34025).
sn-Glycerol 3-phosphate <=> Glycerone phosphate. sn-Glycerol 3-phosphate + NAD+ <=> Glycerone phosphate + NADH + H+ (R00842, EC 1.1.1.94). Catalysed by glycerol-3-phosphate dehydrogenase (NAD(P)+): gpsA (C1703_28200).
Glycerone phosphate => sn-Glycerol 1-phosphate. sn-Glycerol 1-phosphate + NAD+ <=> Glycerone phosphate + NADH + H+ (R05679, EC 1.1.1.261). Catalysed by glycerol-1-phosphate dehydrogenase [NAD(P)+]: egsA (C1703_34365).
Glycerone phosphate => sn-Glycerol 1-phosphate. sn-Glycerol 1-phosphate + NADP+ <=> Glycerone phosphate + NADPH + H+ (R05680, EC 1.1.1.261). Catalysed by glycerol-1-phosphate dehydrogenase [NAD(P)+]: egsA.
sn-Glycerol 3-phosphate <=> Glycerone phosphate. sn-Glycerol 3-phosphate + NADP+ <=> Glycerone phosphate + NADPH + H+ (R00844, EC 1.1.1.94). Catalysed by glycerol-3-phosphate dehydrogenase (NAD(P)+): gpsA.
sn-Glycerol 3-phosphate <=> Glycerone phosphate. sn-Glycerol 3-phosphate + FAD <=> Glycerone phosphate + FADH2 (R00848, EC 1.1.5.3). Catalysed by glycerol-3-phosphate dehydrogenase: glpD1 (C1703_06970), glpD2 (C1703_23890).
Phosphatidylethanolamine => Ethanolamine phosphate + 1,2-Diacyl-sn-glycerol. Phosphatidylethanolamine + H2O <=> 1,2-Diacyl-sn-glycerol + Ethanolamine phosphate (R02052, EC 3.1.4.3). Catalysed by phospholipase C: plcN.
Phosphatidylglycerol => 1,2-Diacyl-sn-glycerol + 1,2-Diacyl-sn-glycerol. Phosphatidylglycerol + H2O <=> 1,2-Diacyl-sn-glycerol + sn-Glycerol 3-phosphate (R02027, EC 3.1.4.3). Catalysed by phospholipase C: plcN.
CDP-diacylglycerol + Phosphatidylglycerol => Cardiolipin. Phosphatidylglycerol + CDP-diacylglycerol <=> Cardiolipin + CMP (R02030, EC 2.7.8.41). Catalysed by cardiolipin synthase (CMP-forming): pgsA1 (C1703_05470).
